Pathway: Protein export - Saccharolobus solfataricus SARC-B
KEGG pathway ssol03060
Organism: Saccharolobus solfataricus SARC-B (Prokaryotes > Archaea > Thermoproteota > Saccharolobus)
Projected from a reference pathway through KEGG orthologs, so not all of it need apply to this organism.
Class: Genetic Information Processing > Folding, sorting and degradation

## Genes
secY (SULB_1782): preprotein translocase subunit SecY [K03076]
SULB_1983: signal recognition particle protein [K03106; EC 3.6.5.4]
ffs (SULB_1078): signal recognition particle sRNA [K01983]
ftsY (SULB_1365): signal recognition particle-docking protein FtsY [K03110]
SULB_1179: signal recognition particle protein Srp19 [K03105]
tatA (SULB_0887): twin-arginine translocase TatA/TatE family subunit [K03116]
tatA (SULB_1506): twin-arginine translocase TatA/TatE family subunit [K03116]
SULB_1507: twin-arginine translocase TatA/TatE family subunit [K03116]
SULB_0888: preprotein translocase subunit TatC [K03118]
SULB_1508: preprotein translocase subunit TatC [K03118]
SULB_1929: signal peptidase I [K13280; EC 3.4.21.89]
